Draft network from reut st: Nucleotide sugars metabolism
Organism: Ralstonia pseudosolanacearum GMI1000
8 reactions and 8 genes.
The model file names no subsystems; reactions are grouped by the subsystem or pathway that their identifiers have in BiGG, VMH, KEGG or MetaCyc, so a group may be only a fragment of its pathway.

1. glucose-1-phosphate thymidylyltransferase (G1PTT2), EC 2.7.7.33
   D Glucose 1 phosphate + dTTP → dTDP_glucose + Diphosphate  (cytosol)
   Genes: no_ortholog

2. UDP-glucose 4-epimerase (UDPG4E1), EC 5.1.3.2
   dTDP_glucose ⇌ dTDP_galactose  (cytosol)
   Genes: (RSp1101) or (no_ortholog)

3. dTDPglucose 4,6-dehydratase (TDPGDH), EC 4.2.1.46
   dTDP_glucose → H2O + dTDP 4 dehydro 6 deoxy alpha Dglucose  (cytosol)
   Genes: (RSc1319) or (RSc0682) or (no_ortholog)

4. dTDP-4-dehydrorhamnose 3,5-epimerase (TDPDRE), EC 5.1.3.13
   dTDP 4 dehydro 6 deoxy alpha Dglucose → dTDP 4 dehydro 6 deoxy L mannose  (cytosol)
   Genes: (RSc0685) or (no_ortholog)

5. dTDP-4-dehydrorhamnose reductase (TDPDRR), EC 1.1.1.133
   Nicotinamide adenine dinucleotide phosphate _reduced + H + dTDP 4 dehydro 6 deoxy L mannose → NADP+ + dTDP L rhamnose  (cytosol)
   Genes: (RSc0683) or (no_ortholog)

6. glucose-1-phosphate thymidylyltransferase (G1PTT), EC 2.7.7.24
   dTTP + D Glucose 1 phosphate → dTDP_glucose + Diphosphate  (cytosol)
   Genes: no_ortholog

7. UTP-glucose-1-phosphate uridylyltransferase (irreversible) (GALU), EC 2.7.7.9
   UTP + D Glucose 1 phosphate → UDP_glucose + Diphosphate  (cytosol)
   Genes: RSc2237

8. UDPglucose 6-dehydrogenase (UDPGDr), EC 1.1.1.22
   H2O + 2 NAD+ + UDP_glucose → 3 H + 2 Nicotinamide adenine dinucleotide reduced + UDP D glucuronate  (cytosol)
   Genes: RSc0913

Genes: RSp1101, no_ortholog, RSc0913, RSc1319, RSc0682, RSc2237, RSc0683, RSc0685